DNA replication - Shewanella sp. JNE2
KEGG pathway shej03030
Organism: Shewanella sp. JNE2 (Prokaryotes > Bacteria > other Gammaproteobacteria > Shewanella)
The steps and any description are KEGG's general ones. This genome's genes are matched to them by orthology.
Class: Genetic Information Processing > Replication and repair

A complex network of interacting proteins and enzymes is required for DNA replication. Generally, DNA replication follows a multistep enzymatic pathway. At the DNA replication fork, a DNA helicase (DnaB or MCM complex) precedes the DNA synthetic machinery and unwinds the duplex parental DNA in cooperation with the SSB or RPA. On the leading strand, replication occurs continuously in a 5 to 3 direction, whereas on the lagging strand, DNA replication occurs discontinuously by synthesis and joining of short Okazaki fragments. In prokaryotes, the leading strand replication apparatus consists of a DNA polymerase (pol III core), a sliding clamp (beta), and a clamp loader (gamma delta complex). The DNA primase (DnaG) is needed to form RNA primers. Normally, during replication of the lagging-strand DNA template, an RNA primer is removed either by an RNase H or by the 5 to 3 exonuclease activity of DNA pol I, and the DNA ligase joins the Okazaki fragments. In eukaryotes, three DNA polymerases (alpha, delta, and epsilon) have been identified. DNA primase forms a permanent complex with DNA polymerase alpha. PCNA and RFC function as a clamp and a clamp loader. FEN 1 and RNase H1 remove the RNA from the Okazaki fragments and DNA ligase I joins the DNA.

## Genes
- dnaQ (MZ182_08885): DNA polymerase III subunit epsilon [K02342; EC 2.7.7.7]
- MZ182_10590: 3'-5' exonuclease [K02342; EC 2.7.7.7]
- MZ182_11845: exonuclease domain-containing protein [K02342; EC 2.7.7.7]
- MZ182_15265: 3'-5' exonuclease [K02342; EC 2.7.7.7]
- MZ182_21205: 3'-5' exonuclease [K02342; EC 2.7.7.7]
- dnaE (MZ182_06520): DNA polymerase III subunit alpha [K02337; EC 2.7.7.7]
- dnaX (MZ182_11555): DNA polymerase III subunit gamma/tau [K02343; EC 2.7.7.7]
- holB (MZ182_11095): DNA polymerase III subunit delta' [K02341; EC 2.7.7.7]
- holA (MZ182_15550): DNA polymerase III subunit delta [K02340; EC 2.7.7.7]
- MZ182_14380: DNA polymerase III subunit chi [K02339; EC 2.7.7.7]
- dnaN (MZ182_00010): DNA polymerase III subunit beta [K02338; EC 2.7.7.7]
- dnaB (MZ182_03435): replicative DNA helicase [K02314; EC 5.6.2.3]
- dnaG (MZ182_05245): DNA primase [K02316; EC 2.7.7.101]
- ssb (MZ182_02860): single-stranded DNA-binding protein [K03111]
- ssb (MZ182_15085): single-stranded DNA-binding protein [K03111]
- ssb (MZ182_20970): single-stranded DNA-binding protein [K03111]
- rnhA (MZ182_08880): ribonuclease HI [K03469; EC 3.1.26.4]
- rnhB (MZ182_06515): ribonuclease HII [K03470; EC 3.1.26.4]
- polA (MZ182_00240): DNA polymerase I [K02335; EC 2.7.7.7]
- ligA (MZ182_11885): NAD-dependent DNA ligase LigA [K01972; EC 6.5.1.2]
